beta-Alanine metabolism in Enterobacter kobei
Subsystem of 208224.0 (lanl/friendlyNets), a genome-scale metabolic model of Enterobacter kobei. It holds 3 reactions and 5 genes.
The model file names no subsystems; reactions are grouped by the subsystem or pathway that their identifiers have in BiGG, VMH, KEGG or MetaCyc, so a group may be only a fragment of its pathway.

1. L-aspartate 1-carboxy-lyase (beta-alanine-forming), EC 4.1.1.11, 4.1.1.15
   L-Aspartate + H+ → beta-Alanine + CO2  (cytosol)
   Genes: panD

2. 3-aminopropanal:NAD+ oxidoreductase, EC 1.2.1.-, 1.2.1.19, 1.2.1.3
   NADH + 2 H+ + beta-Alanine ⇌ 3-Aminopropanal + H2O + NAD  (cytosol)
   Genes: WP_014882024.1 or WP_023337741.1 or WP_014882394.1

3. (R)-Pantoate:beta-alanine ligase (AMP-forming), EC 6.3.2.1
   ATP + beta-Alanine + Pantoate → PPi + AMP + 2 H+ + PAN  (cytosol)
   Genes: panC

Genes: panD, WP_014882024.1, WP_023337741.1, WP_014882394.1, panC